# Valine, leucine and isoleucine degradation - Paenibacillus sp. FSL R7-0331
KEGG pathway paee00280
Organism: Paenibacillus sp. FSL R7-0331 (Prokaryotes > Bacteria > Bacilli > Paenibacillus)
The steps and any description are KEGG's general ones. This genome's genes are matched to them by orthology.
Class: Metabolism > Amino acid metabolism

[Reactions]
L-Leucine <=> 4-Methyl-2-oxopentanoate. L-Leucine + 2-Oxoglutarate <=> 4-Methyl-2-oxopentanoate + L-Glutamate (R01090, EC 2.6.1.42). Catalysed by branched-chain amino acid aminotransferase: R70331_24555.
4-Methyl-2-oxopentanoate + Thiamin diphosphate => 3-Methyl-1-hydroxybutyl-ThPP. 4-Methyl-2-oxopentanoate + Thiamin diphosphate <=> 3-Methyl-1-hydroxybutyl-ThPP + CO2 (R07601, EC 1.2.4.4). Catalysed by 2-oxoisovalerate dehydrogenase E1 component subunit alpha: R70331_21170; 2-oxoisovalerate dehydrogenase E1 component subunit beta: R70331_21165.
3-Methyl-1-hydroxybutyl-ThPP + Enzyme N6-(lipoyl)lysine <=> [Dihydrolipoyllysine-residue (2-methylpropanoyl)transferase] S-(3-methylbutanoyl)dihydrolipoyllysine + Thiamin diphosphate (R07602, EC 1.2.4.4). Catalysed by 2-oxoisovalerate dehydrogenase E1 component subunit alpha: R70331_21170; 2-oxoisovalerate dehydrogenase E1 component subunit beta: R70331_21165.
[Dihydrolipoyllysine-residue (2-methylpropanoyl)transferase] S-(3-methylbutanoyl)dihydrolipoyllysine => 3-Methylbutanoyl-CoA + Enzyme N6-(dihydrolipoyl)lysine. 3-Methylbutanoyl-CoA + Enzyme N6-(dihydrolipoyl)lysine <=> CoA + [Dihydrolipoyllysine-residue (2-methylpropanoyl)transferase] S-(3-methylbutanoyl)dihydrolipoyllysine (R04097, EC 2.3.1.168). Catalysed by 2-oxoisovalerate dehydrogenase E2 component (dihydrolipoyl transacylase): R70331_21160.
Enzyme N6-(dihydrolipoyl)lysine => Enzyme N6-(lipoyl)lysine. Enzyme N6-(dihydrolipoyl)lysine + NAD+ <=> Enzyme N6-(lipoyl)lysine + NADH + H+ (R07618, EC 1.8.1.4). Catalysed by dihydrolipoyl dehydrogenase: R70331_17065, R70331_21175.
L-Leucine <=> 4-Methyl-2-oxopentanoate. L-Leucine + H2O + NAD+ <=> 4-Methyl-2-oxopentanoate + Ammonia + NADH + H+ (R01088, EC 1.4.1.9). Catalysed by leucine dehydrogenase: R70331_04525.
3-Methyl-2-oxobutanoic acid + Thiamin diphosphate => 2-Methyl-1-hydroxypropyl-ThPP. 3-Methyl-2-oxobutanoic acid + Thiamin diphosphate <=> 2-Methyl-1-hydroxypropyl-ThPP + CO2 (R07599, EC 1.2.4.4). Catalysed by 2-oxoisovalerate dehydrogenase E1 component subunit alpha: R70331_21170; 2-oxoisovalerate dehydrogenase E1 component subunit beta: R70331_21165.
2-Methyl-1-hydroxypropyl-ThPP + Enzyme N6-(lipoyl)lysine <=> [Dihydrolipoyllysine-residue (2-methylpropanoyl)transferase] S-(2-methylpropanoyl)dihydrolipoyllysine + Thiamin diphosphate (R07600, EC 1.2.4.4). Catalysed by 2-oxoisovalerate dehydrogenase E1 component subunit alpha: R70331_21170; 2-oxoisovalerate dehydrogenase E1 component subunit beta: R70331_21165.
(S)-3-Methyl-2-oxopentanoic acid + Thiamin diphosphate => 2-Methyl-1-hydroxybutyl-ThPP. (S)-3-Methyl-2-oxopentanoic acid + Thiamin diphosphate <=> 2-Methyl-1-hydroxybutyl-ThPP + CO2 (R07603, EC 1.2.4.4). Catalysed by 2-oxoisovalerate dehydrogenase E1 component subunit alpha: R70331_21170; 2-oxoisovalerate dehydrogenase E1 component subunit beta: R70331_21165.
Enzyme N6-(lipoyl)lysine + 2-Methyl-1-hydroxybutyl-ThPP => [Dihydrolipoyllysine-residue (2-methylpropanoyl)transferase] S-(2-methylbutanoyl)dihydrolipoyllysine + Thiamin diphosphate. 2-Methyl-1-hydroxybutyl-ThPP + Enzyme N6-(lipoyl)lysine <=> [Dihydrolipoyllysine-residue (2-methylpropanoyl)transferase] S-(2-methylbutanoyl)dihydrolipoyllysine + Thiamin diphosphate (R07604, EC 1.2.4.4). Catalysed by 2-oxoisovalerate dehydrogenase E1 component subunit alpha: R70331_21170; 2-oxoisovalerate dehydrogenase E1 component subunit beta: R70331_21165.
[Dihydrolipoyllysine-residue (2-methylpropanoyl)transferase] S-(2-methylbutanoyl)dihydrolipoyllysine => (S)-2-Methylbutanoyl-CoA + Enzyme N6-(dihydrolipoyl)lysine. (S)-2-Methylbutanoyl-CoA + Enzyme N6-(dihydrolipoyl)lysine <=> CoA + [Dihydrolipoyllysine-residue (2-methylpropanoyl)transferase] S-(2-methylbutanoyl)dihydrolipoyllysine (R03174, EC 2.3.1.168). Catalysed by 2-oxoisovalerate dehydrogenase E2 component (dihydrolipoyl transacylase): R70331_21160.
[Dihydrolipoyllysine-residue (2-methylpropanoyl)transferase] S-(2-methylpropanoyl)dihydrolipoyllysine => 2-Methylpropanoyl-CoA + Enzyme N6-(dihydrolipoyl)lysine. 2-Methylpropanoyl-CoA + Enzyme N6-(dihydrolipoyl)lysine <=> CoA + [Dihydrolipoyllysine-residue (2-methylpropanoyl)transferase] S-(2-methylpropanoyl)dihydrolipoyllysine (R02662, EC 2.3.1.168). Catalysed by 2-oxoisovalerate dehydrogenase E2 component (dihydrolipoyl transacylase): R70331_21160.
(S)-Methylmalonate semialdehyde => Methylmalonate. (S)-Methylmalonate semialdehyde + NAD+ + H2O <=> Methylmalonate + NADH + H+ (R03869, EC 1.2.1.3). Catalysed by aldehyde dehydrogenase (NAD+): R70331_26860.
L-Valine <=> 3-Methyl-2-oxobutanoic acid. L-Valine + 2-Oxoglutarate <=> 3-Methyl-2-oxobutanoic acid + L-Glutamate (R01214, EC 2.6.1.42). Catalysed by branched-chain amino acid aminotransferase: R70331_24555.
L-Valine <=> 3-Methyl-2-oxobutanoic acid. L-Valine + H2O + NAD+ <=> 3-Methyl-2-oxobutanoic acid + Ammonia + NADH + H+ (R01434, EC 1.4.1.9). Catalysed by leucine dehydrogenase: R70331_04525.
(R)-3-Amino-2-methylpropanoate <=> 2-Methyl-3-oxopropanoate. (R)-3-Amino-2-methylpropanoate + Pyruvate <=> 2-Methyl-3-oxopropanoate + L-Alanine (R02050, EC 2.6.1.40). Catalysed by alanine-glyoxylate transaminase / (R)-3-amino-2-methylpropionate-pyruvate transaminase: R70331_02200.
2-Methyl-3-oxopropanoate => Propanoyl-CoA. 2-Methyl-3-oxopropanoate + CoA + NAD+ <=> Propanoyl-CoA + CO2 + NADH + H+ (R00922, EC 1.2.1.27). Catalysed by malonate-semialdehyde dehydrogenase (acetylating) / methylmalonate-semialdehyde dehydrogenase: R70331_01100, R70331_29915.
L-Isoleucine <=> (S)-3-Methyl-2-oxopentanoic acid. L-Isoleucine + 2-Oxoglutarate <=> (S)-3-Methyl-2-oxopentanoic acid + L-Glutamate (R02199, EC 2.6.1.42). Catalysed by branched-chain amino acid aminotransferase: R70331_24555.
